Psychrobacter_cryohalolentis_S28_bc23_testmultiplegenomes (TheMEMOLab/SalmonMicrobialGenomeAtlas_SMGA): Streptomycin biosynthesis
Organism: Psychrobacter cryohalolentis
5 reactions and 3 genes.
The model file names no subsystems; reactions are grouped by the subsystem or pathway that their identifiers have in BiGG, VMH, KEGG or MetaCyc, so a group may be only a fragment of its pathway.

- H2O + 1D-myo-Inositol 3-phosphate => Phosphate + Myo-Inositol in the cytosol. 1D myo Inositol 3 phosphate phosphohydrolase (EC 3.1.3.25), encoded by Psychrobacter_cryohalolentis_S28_bc23__testmultiplegenomes.RAST.CDS.269.
- D-Glucose 1-phosphate + DTTP => Diphosphate + DTDPglucose in the cytosol. dTTP alpha D glucose 1 phosphate thymidylyltransferase (EC 2.7.7.24), encoded by Psychrobacter_cryohalolentis_S28_bc23__testmultiplegenomes.RAST.CDS.687.
- DTDPglucose => H2O + DTDP-4-dehydro-6-deoxy-D-glucose in the cytosol. dTDPglucose 4 6 hydro lyase (EC 4.2.1.46), encoded by Psychrobacter_cryohalolentis_S28_bc23__testmultiplegenomes.RAST.CDS.686.
- DTDP-4-dehydro-6-deoxy-D-glucose => DTDP-4-dehydro-6-deoxy-L-mannose in the cytosol. dTDP 4 dehydro 6 deoxy D glucose 3 5 epimerase (EC 5.1.3.13), encoded by unknown gene.
- H+ + Nicotinamide adenine dinucleotide phosphate - reduced + DTDP-4-dehydro-6-deoxy-L-mannose => Nicotinamide adenine dinucleotide phosphate + DTDP-L-rhamnose in the cytosol. dTDP 6 deoxy L mannose NADP plus 4 oxidoreductase (EC 1.1.1.133), encoded by unknown gene.